AGORA2 Campylobacter coli 1417, a genome-scale metabolic model of Campylobacter coli 1417: subsystems with one or two reactions

Benzoate degradation
1. 4-oxalocrotonate tautomerase (2HMCOXT), EC 5.3.2.6
   2-Hydroxymuconate <-> 4-Oxalocrotonate  (cytosol)
   Genes: CCO37_RS04505
2. 4-carboxymuconolactone decarboxylase (CMLDC), EC 4.1.1.44
   2-Carboxy-2,5-dihydro-5-oxofuran-2-acetate + H+ -> 5-Oxo-4,5-dihydrofuran-2-acetate + CO2  (cytosol)
   Genes: trpC

Butanoate metabolism
1. 2-hydroxyglutarate dehydrogenase (2HYDOGDH), EC 1.1.99.2
   2-Oxoglutarate + H+ + NADH <-> 2-hydroxyglutarate + NAD+  (cytosol)
   Genes: serA

Aminobenzoate degradation
1. 4 hydroxybenzoate carboxy lyase phenol forming (4HBZCL)
   4-hydroxybenzoate + H+ <-> CO2 + Phenol  (cytosol)
   Genes: CCO37_RS05015 or FOC43_RS02045 or FOC43_RS03415
2. Acylamide aminohydrolase (BZAMAH), EC 3.5.1.4
   Benzamide + H2O -> benzoate + Ammonium  (cytosol)
   Genes: CCO37_RS01515 or CCO37_RS00790

Plant polysaccharide degradation
1. UDP-apiose:apigenin 7-O-beta-D-glucoside 2-O-beta-D-apiofuranosyltransferase (ABGAFT)
   Apigenin 7-O-beta-D-glucoside + UDP-apiose <-> Apigenin 7-O-[beta-D-apiosyl-(1->2)-beta-D-glucoside] + H+ + UDP  (cytosol)
   Genes: CCO37_RS08520

Steroid metabolism
1. Acetyl-CoA:cortisol O-acetyltransferase (ACCOACORAT)
   Acetyl-CoA + cortisol <-> CoA + Hydrocortisone acetate  (cytosol)
   Genes: cysE

Nucleotide salvage pathway
1. Adenine Phosphoribosyltransferase (ADPT), EC 2.4.2.7, 2.4.2.8
   Adenine + 5-Phospho-alpha-D-ribose 1-diphosphate -> AMP + Diphosphate  (cytosol)
   Genes: CCO37_RS03475 or apt
2. uracil phosphoribosyltransferase (UPPRT), EC 2.4.2.9
   5-Phospho-alpha-D-ribose 1-diphosphate + uracil -> Diphosphate + UMP  (cytosol)
   Genes: (WP_002786098.1 or CCO37_RS06120) and unknown gene

Zeatin biosynthesis
1. O-Acetyl-L-serine acetate-lyase (adding N6-substituted adenine) (ASAL)
   O-Acetyl-L-serine + trans-Zeatin <-> Acetate + H+ + Lupinate  (cytosol)
   Genes: WP_002781555.1

Transport, extracellular
1. Benzamide diffusion extracellular to periplasm (BZAMtex)
   Benzamide [extracellular space] <-> Benzamide [periplasm]

C5-branched dibasic acid metabolism
1. (3S)-citryl-CoA oxaloacetate-lyase (acetyl-CoA-forming) (CCOAOAAL)
   (3S)-Citryl-CoA <-> Acetyl-CoA + H+ + Oxaloacetate  (cytosol)
   Genes: CCO37_RS03715 or mltG

Toluene degradation
1. 4-Carboxymethyl-4-methylbut-2-en-1,4-olide methylmutase (CMMBMM)
   4-Methylmuconolactone <-> 3-Methylmuconolactone  (cytosol)
   Genes: WP_002784218.1

Squalene and cholesterol synthesis
1. Diphosphomevalonate Decarboxylase, Cytosol (DPMVDc)
   (R)-5-Diphosphomevalonate + ATP -> ADP + CO2 + Isopentenyl diphosphate + phosphate  (cytosol)
   Genes: WP_002783662.1
2. (2E,6E)-farnesyl-diphosphate diphosphate-lyase(alpha-farnesene-forming) (FDPDPL)
   Farnesyl diphosphate <-> alpha-Farnesene + Diphosphate  (cytosol)
   Genes: WP_002811154.1 or CCO37_RS02155

tRNA Charging
1. glutamyl-tRNA reductase (GLUTRR), EC 1.2.1.70
   L-Glutamyl-tRNA(Glu) + H+ + NADPH -> L-Glutamate 1-semialdehyde + NADP+ + tRNA (Glu)  (cytosol)
   Genes: CCO37_RS04900 or WP_002810587.1
2. Glutamyl-tRNA synthetase (GLUTRS), EC 6.1.1.17
   ATP + L-glutamate + tRNA (Glu) -> AMP + L-Glutamyl-tRNA(Glu) + Diphosphate  (cytosol)
   Genes: CCO37_RS06130

Geraniol degradation
1. geranoyl-CoA:carbon-dioxide ligase (ADP-forming) (GNLCOSL)
   ATP + cis-Geranyl-CoA + Bicarbonate <-> ADP + H+ + Isohexenyl-glutaconyl-CoA + phosphate  (cytosol)
   Genes: CCO37_RS07750
2. geranial:NAD+ oxidoreductase (GRNLOR)
   H2O + NAD+ + trans-Citral <-> Geranic acid + 2 H+ + NADH  (cytosol)
   Genes: CCO37_RS01360 or WP_002783302.1

Taurine and hypotaurine metabolism
1. 3-Sulfoalanine Carboxy-Lyase (LCYSTCBOXL), EC 4.1.1.15, 4.1.1.29
   L-cysteate(1-) + H+ -> CO2 + Taurine  (cytosol)
   Genes: speA or CCO37_RS00885
2. L-arginine:taurine amidinotransferase (TAUAT)
   L-arginine + Taurine <-> Ornithine + Taurocyamine  (cytosol)
   Genes: FOC43_RS06105 or CCO37_RS04410

Histone phosphorylation
1. [Protein]-L-serine epimerase (LSERE)
   Protein serine <-> [Protein]-D-serine  (cytosol)
   Genes: CCO37_RS02245 or murI
2. ATP:protein-L-histidine N(pi)-phosphotransferase (PHPT)
   ATP + Protein histidine -> ADP + H+ + Protein N-pros-phosphohistidine  (cytosol)
   Genes: FOC43_RS04170 or CCO37_RS03200

Nicotine degradation
1. Methylitaconate delta2-delta3-isomerase (MACNTDI)
   Methylitaconate <-> 2,3-Dimethylmaleate  (cytosol)
   Genes: FOC43_RS03075

Limonene and pinene degradation
1. cis-2-Methyl-5-isopropylhexa-2,5-dienal dehydrogenase (MIPHDDH)
   cis-2-Methyl-5-isopropylhexa-2,5-dienal + H2O + NAD+ <-> cis-2-Methyl-5-isopropylhexa-2,5-dienoic acid + 2 H+ + NADH  (cytosol)
   Genes: WP_002783302.1 or CCO37_RS01360
2. trans-2-Methyl-5-isopropylhexa-2,5-dienal dehydrogenase (TMIPHDH)
   H2O + NAD+ + trans-2-Methyl-5-isopropylhexa-2,5-dienal <-> 2 H+ + NADH + trans-2-Methyl-5-isopropylhexa-2,5-dienoic acid  (cytosol)
   Genes: WP_002783302.1 or CCO37_RS01360

Naphthalene degradation
1. Spore photoproduct lyase (EC 4.1.99.-) (NP2MSUCCS)
   2-Methylnaphthalene + Fumarate -> Naphthyl-2-methyl-succinic acid  (cytosol)
   Genes: FOC43_RS01160

Cyanoamino acid metabolism
1. (Z)-phenylacetaldehyde-oxime hydro-lyase (PACALDOHL)
   (Z)-Phenylacetaldehyde oxime <-> Benzyl cyanide + H2O  (cytosol)
   Genes: CCO37_RS03575 or WP_002786429.1

Oxidative phosphorylation
1. Inorganic Diphosphatase (PPA), EC 3.6.1.1
   H2O + Diphosphate -> H+ + 2 phosphate  (cytosol)
   Genes: CCO37_RS02990 or ppa

Carbon fixation in photosynthetic organisms
1. Sedoheptulose 1,7-bisphosphate 1-phosphohydrolase (S17BPH)
   H2O + Sedoheptulose 1,7-bisphosphate -> phosphate + Sedoheptulose 7-phosphate  (cytosol)
   Genes: CCO37_RS07520

Starch and sucrose metabolism
1. Sucrose:sucrose 1F-beta-D-fructosyltransferase (S1FBFRCTSLT)
   2 Sucrose <-> 1F-beta-D-Fructosylsucrose + D-glucose  (cytosol)
   Genes: WP_002781883.1 or FOC43_RS00735 or CCO37_RS08630

Isoquinoline alkaloid biosynthesis
1. S-Adenosyl-L-methionine:unsaturated-phospholipid methyltransferase (SALMMT)
   S-Adenosyl-L-methionine + Phospholipid olefinic fatty acid <-> S-Adenosyl-L-homocysteine + H+ + Phospholipid methylene fatty acid  (cytosol)
   Genes: CCO37_RS04200

Selenoamino acid metabolism
1. Selenophosphate Synthase (SELNPS), EC 2.7.9.3
   ATP + H2O + Selenide -> AMP + phosphate + Selenophosphate  (cytosol)
   Genes: CCO37_RS04010

Bile acid synthesis
1. Alcohol Dehydrogenase Bile Acid Biosynthesis (r0739)
   NAD+ + 5beta-cholestane-3alpha,7alpha,26-triol <-> H+ + NADH + 3alpha,7alpha-dihydroxy-5beta-cholestan-26-al  (cytosol)
   Genes: WP_002811475.1 or CCO37_RS08775